One subsystem of pcSecKmarx_NG (edkerk/pcSecYeastSpecies), a genome-scale metabolic model of an organism or community that the file does not name: 21501 reactions and 269 genes (part 82 of 104).
The model file names no subsystems; reactions are grouped by the subsystem or pathway that their identifiers have in BiGG, VMH, KEGG or MetaCyc, so a group may be only a fragment of its pathway.

reaction | equation | compartment | EC | gene rule | PMID
antiport: H+ vs L-asparagine [e]<=>[c] | L-asparagine [cytoplasm] + H+ [extracellular] -> H+ [cytoplasm] + L-asparagine [extracellular] | several | - | KLMA_50232 | -
symport: H+, L-asparagine [e]=>[c] | H+ [extracellular] + L-asparagine [extracellular] -> H+ [cytoplasm] + L-asparagine [cytoplasm] | several | - | KLMA_80054 | -
antiport: H+ vs L-asparagine [e]<=>[c] | L-asparagine [cytoplasm] + H+ [extracellular] -> H+ [cytoplasm] + L-asparagine [extracellular] | several | - | KLMA_10532 | -
symport: H+, L-asparagine [e]=>[c] | H+ [extracellular] + L-asparagine [extracellular] -> H+ [cytoplasm] + L-asparagine [cytoplasm] | several | - | KLMA_30509 | -
antiport: H+ vs L-asparagine [e]<=>[c] | L-asparagine [cytoplasm] + H+ [extracellular] -> H+ [cytoplasm] + L-asparagine [extracellular] | several | - | KLMA_40096 | -
symport: H+, L-asparagine [e]=>[c] | H+ [extracellular] + L-asparagine [extracellular] -> H+ [cytoplasm] + L-asparagine [cytoplasm] | several | - | KLMA_10107 | -
antiport: H+ vs L-asparagine [e]<=>[c] | L-asparagine [cytoplasm] + H+ [extracellular] -> H+ [cytoplasm] + L-asparagine [extracellular] | several | - | KLMA_80174 | -
symport: H+, L-asparagine [e]=>[c] | H+ [extracellular] + L-asparagine [extracellular] -> H+ [cytoplasm] + L-asparagine [cytoplasm] | several | - | KLMA_70214 | -
antiport: H+ vs L-asparagine [e]<=>[c] | L-asparagine [cytoplasm] + H+ [extracellular] -> H+ [cytoplasm] + L-asparagine [extracellular] | several | - | KLMA_20544 | -
symport: H+, L-asparagine [e]=>[c] | H+ [extracellular] + L-asparagine [extracellular] -> H+ [cytoplasm] + L-asparagine [cytoplasm] | several | - | KLMA_30073 | -
antiport: H+ vs L-asparagine [e]<=>[c] | L-asparagine [cytoplasm] + H+ [extracellular] -> H+ [cytoplasm] + L-asparagine [extracellular] | several | - | KLMA_20151 | -
symport: H+, L-asparagine [e]=>[c] | H+ [extracellular] + L-asparagine [extracellular] -> H+ [cytoplasm] + L-asparagine [cytoplasm] | several | - | KLMA_80416 | -
antiport: H+ vs L-asparagine [e]<=>[c] | L-asparagine [cytoplasm] + H+ [extracellular] -> H+ [cytoplasm] + L-asparagine [extracellular] | several | - | KLMA_40084 | -
symport: H+, L-asparagine [e]=>[c] | H+ [extracellular] + L-asparagine [extracellular] -> H+ [cytoplasm] + L-asparagine [cytoplasm] | several | - | KLMA_30017 | -
antiport: H+ vs L-asparagine [e]<=>[c] | L-asparagine [cytoplasm] + H+ [extracellular] -> H+ [cytoplasm] + L-asparagine [extracellular] | several | - | KLMA_50139 | -
symport: H+, L-asparagine [e]=>[c] | H+ [extracellular] + L-asparagine [extracellular] -> H+ [cytoplasm] + L-asparagine [cytoplasm] | several | - | KLMA_60221 | -
antiport: H+ vs L-asparagine [e]<=>[c] | L-asparagine [cytoplasm] + H+ [extracellular] -> H+ [cytoplasm] + L-asparagine [extracellular] | several | - | KLMA_40123 | -
symport: H+, L-asparagine [e]=>[c] | H+ [extracellular] + L-asparagine [extracellular] -> H+ [cytoplasm] + L-asparagine [cytoplasm] | several | - | KLMA_50232 | -
antiport: H+ vs L-asparagine [e]<=>[c] | L-asparagine [cytoplasm] + H+ [extracellular] -> H+ [cytoplasm] + L-asparagine [extracellular] | several | - | KLMA_60074 | -
symport: H+, L-asparagine [e]=>[c] | H+ [extracellular] + L-asparagine [extracellular] -> H+ [cytoplasm] + L-asparagine [cytoplasm] | several | - | KLMA_30352 | -
antiport: H+ vs L-asparagine [e]<=>[c] | L-asparagine [cytoplasm] + H+ [extracellular] -> H+ [cytoplasm] + L-asparagine [extracellular] | several | - | KLMA_10789 | -
symport: H+, L-asparagine [e]=>[c] | H+ [extracellular] + L-asparagine [extracellular] -> H+ [cytoplasm] + L-asparagine [cytoplasm] | several | - | KLMA_50507 | -
antiport: H+ vs L-asparagine [e]<=>[c] | L-asparagine [cytoplasm] + H+ [extracellular] -> H+ [cytoplasm] + L-asparagine [extracellular] | several | - | KLMA_10394 | -
symport: H+, L-asparagine [e]=>[c] | H+ [extracellular] + L-asparagine [extracellular] -> H+ [cytoplasm] + L-asparagine [cytoplasm] | several | - | KLMA_10532 | -
antiport: H+ vs L-asparagine [e]<=>[c] | L-asparagine [cytoplasm] + H+ [extracellular] -> H+ [cytoplasm] + L-asparagine [extracellular] | several | - | KLMA_10071 | -
symport: H+, L-asparagine [e]=>[c] | H+ [extracellular] + L-asparagine [extracellular] -> H+ [cytoplasm] + L-asparagine [cytoplasm] | several | - | KLMA_10386 | -
antiport: H+ vs L-asparagine [e]<=>[c] | L-asparagine [cytoplasm] + H+ [extracellular] -> H+ [cytoplasm] + L-asparagine [extracellular] | several | - | KLMA_80054 | -
symport: H+, L-asparagine [e]=>[c] | H+ [extracellular] + L-asparagine [extracellular] -> H+ [cytoplasm] + L-asparagine [cytoplasm] | several | - | KLMA_70384 | -
antiport: H+ vs L-asparagine [e]<=>[c] | L-asparagine [cytoplasm] + H+ [extracellular] -> H+ [cytoplasm] + L-asparagine [extracellular] | several | - | KLMA_80071 | -
symport: H+, L-asparagine [e]=>[c] | H+ [extracellular] + L-asparagine [extracellular] -> H+ [cytoplasm] + L-asparagine [cytoplasm] | several | - | KLMA_20681 | -
antiport: H+ vs L-asparagine [e]<=>[c] | L-asparagine [cytoplasm] + H+ [extracellular] -> H+ [cytoplasm] + L-asparagine [extracellular] | several | - | KLMA_10009 | -
symport: H+, L-asparagine [e]=>[c] | H+ [extracellular] + L-asparagine [extracellular] -> H+ [cytoplasm] + L-asparagine [cytoplasm] | several | - | KLMA_80006 | -
diffusion: L-asparagine [e]<=>[c] | L-asparagine [cytoplasm] -> L-asparagine [extracellular] | several | - | KLMA_30276 | -
symport: H+, L-asparagine [e]=>[c] | H+ [extracellular] + L-asparagine [extracellular] -> H+ [cytoplasm] + L-asparagine [cytoplasm] | several | - | KLMA_80007 | -
diffusion: L-asparagine [e]<=>[c] | L-asparagine [cytoplasm] -> L-asparagine [extracellular] | several | - | KLMA_20151 | -
symport: H+, L-asparagine [e]=>[c] | H+ [extracellular] + L-asparagine [extracellular] -> H+ [cytoplasm] + L-asparagine [cytoplasm] | several | - | KLMA_60557 | -
diffusion: L-asparagine [e]<=>[c] | L-asparagine [cytoplasm] -> L-asparagine [extracellular] | several | - | KLMA_40084 | -
symport: H+, L-asparagine [e]=>[c] | H+ [extracellular] + L-asparagine [extracellular] -> H+ [cytoplasm] + L-asparagine [cytoplasm] | several | - | KLMA_10102 | -
diffusion: L-asparagine [e]<=>[c] | L-asparagine [cytoplasm] -> L-asparagine [extracellular] | several | - | KLMA_50139 | -
symport: H+, L-asparagine [e]=>[c] | H+ [extracellular] + L-asparagine [extracellular] -> H+ [cytoplasm] + L-asparagine [cytoplasm] | several | - | KLMA_70424 | -
diffusion: L-asparagine [e]<=>[c] | L-asparagine [cytoplasm] -> L-asparagine [extracellular] | several | - | KLMA_10519 | -
symport: H+, L-asparagine [e]=>[c] | H+ [extracellular] + L-asparagine [extracellular] -> H+ [cytoplasm] + L-asparagine [cytoplasm] | several | - | KLMA_80233 | -
diffusion: L-asparagine [e]<=>[c] | L-asparagine [cytoplasm] -> L-asparagine [extracellular] | several | - | KLMA_10008 | -
symport: H+, L-asparagine [e]=>[c] | H+ [extracellular] + L-asparagine [extracellular] -> H+ [cytoplasm] + L-asparagine [cytoplasm] | several | - | KLMA_70152 | -
diffusion: L-asparagine [e]<=>[c] | L-asparagine [cytoplasm] -> L-asparagine [extracellular] | several | - | KLMA_10010 | -
symport: H+, L-asparagine [e]=>[c] | H+ [extracellular] + L-asparagine [extracellular] -> H+ [cytoplasm] + L-asparagine [cytoplasm] | several | - | KLMA_80122 | -
diffusion: L-asparagine [e]<=>[c] | L-asparagine [cytoplasm] -> L-asparagine [extracellular] | several | - | KLMA_40087 | -
symport: H+, L-asparagine [e]=>[c] | H+ [extracellular] + L-asparagine [extracellular] -> H+ [cytoplasm] + L-asparagine [cytoplasm] | several | - | KLMA_40123 | -
diffusion: L-asparagine [e]<=>[c] | L-asparagine [cytoplasm] -> L-asparagine [extracellular] | several | - | KLMA_40627 | -
antiport: H+ vs L-asparagine [e]<=>[c] | H+ [cytoplasm] + L-asparagine [extracellular] -> L-asparagine [cytoplasm] + H+ [extracellular] | several | - | KLMA_30001 | -
diffusion: L-asparagine [e]<=>[c] | L-asparagine [cytoplasm] -> L-asparagine [extracellular] | several | - | KLMA_30001 | -
antiport: H+ vs L-asparagine [e]<=>[c] | H+ [cytoplasm] + L-asparagine [extracellular] -> L-asparagine [cytoplasm] + H+ [extracellular] | several | - | KLMA_50001 | -
diffusion: L-asparagine [e]<=>[c] | L-asparagine [cytoplasm] -> L-asparagine [extracellular] | several | - | KLMA_50001 | -
antiport: H+ vs L-asparagine [e]<=>[c] | H+ [cytoplasm] + L-asparagine [extracellular] -> L-asparagine [cytoplasm] + H+ [extracellular] | several | - | KLMA_60558 | -
diffusion: L-asparagine [e]<=>[c] | L-asparagine [cytoplasm] -> L-asparagine [extracellular] | several | - | KLMA_60558 | -
antiport: H+ vs L-asparagine [e]<=>[c] | H+ [cytoplasm] + L-asparagine [extracellular] -> L-asparagine [cytoplasm] + H+ [extracellular] | several | - | KLMA_70001 | -
diffusion: L-asparagine [e]<=>[c] | L-asparagine [cytoplasm] -> L-asparagine [extracellular] | several | - | KLMA_70001 | -
antiport: H+ vs L-asparagine [e]<=>[c] | H+ [cytoplasm] + L-asparagine [extracellular] -> L-asparagine [cytoplasm] + H+ [extracellular] | several | - | KLMA_20366 | -
antiport: H+ vs L-asparagine [e]<=>[c] | H+ [cytoplasm] + L-asparagine [extracellular] -> L-asparagine [cytoplasm] + H+ [extracellular] | several | - | KLMA_30073 | -
antiport: H+ vs L-asparagine [e]<=>[c] | H+ [cytoplasm] + L-asparagine [extracellular] -> L-asparagine [cytoplasm] + H+ [extracellular] | several | - | KLMA_50233 | -
antiport: H+ vs L-asparagine [e]<=>[c] | H+ [cytoplasm] + L-asparagine [extracellular] -> L-asparagine [cytoplasm] + H+ [extracellular] | several | - | KLMA_50232 | -
antiport: H+ vs L-asparagine [e]<=>[c] | H+ [cytoplasm] + L-asparagine [extracellular] -> L-asparagine [cytoplasm] + H+ [extracellular] | several | - | KLMA_10532 | -
antiport: H+ vs L-asparagine [e]<=>[c] | H+ [cytoplasm] + L-asparagine [extracellular] -> L-asparagine [cytoplasm] + H+ [extracellular] | several | - | KLMA_40096 | -
antiport: H+ vs L-asparagine [e]<=>[c] | H+ [cytoplasm] + L-asparagine [extracellular] -> L-asparagine [cytoplasm] + H+ [extracellular] | several | - | KLMA_80174 | -
antiport: H+ vs L-asparagine [e]<=>[c] | H+ [cytoplasm] + L-asparagine [extracellular] -> L-asparagine [cytoplasm] + H+ [extracellular] | several | - | KLMA_20544 | -
antiport: H+ vs L-asparagine [e]<=>[c] | H+ [cytoplasm] + L-asparagine [extracellular] -> L-asparagine [cytoplasm] + H+ [extracellular] | several | - | KLMA_20151 | -
antiport: H+ vs L-asparagine [e]<=>[c] | H+ [cytoplasm] + L-asparagine [extracellular] -> L-asparagine [cytoplasm] + H+ [extracellular] | several | - | KLMA_40084 | -
antiport: H+ vs L-asparagine [e]<=>[c] | H+ [cytoplasm] + L-asparagine [extracellular] -> L-asparagine [cytoplasm] + H+ [extracellular] | several | - | KLMA_50139 | -
antiport: H+ vs L-asparagine [e]<=>[c] | H+ [cytoplasm] + L-asparagine [extracellular] -> L-asparagine [cytoplasm] + H+ [extracellular] | several | - | KLMA_40123 | -
antiport: H+ vs L-asparagine [e]<=>[c] | H+ [cytoplasm] + L-asparagine [extracellular] -> L-asparagine [cytoplasm] + H+ [extracellular] | several | - | KLMA_60074 | -
antiport: H+ vs L-asparagine [e]<=>[c] | H+ [cytoplasm] + L-asparagine [extracellular] -> L-asparagine [cytoplasm] + H+ [extracellular] | several | - | KLMA_10789 | -
antiport: H+ vs L-asparagine [e]<=>[c] | H+ [cytoplasm] + L-asparagine [extracellular] -> L-asparagine [cytoplasm] + H+ [extracellular] | several | - | KLMA_10394 | -
antiport: H+ vs L-asparagine [e]<=>[c] | H+ [cytoplasm] + L-asparagine [extracellular] -> L-asparagine [cytoplasm] + H+ [extracellular] | several | - | KLMA_10071 | -
antiport: H+ vs L-asparagine [e]<=>[c] | H+ [cytoplasm] + L-asparagine [extracellular] -> L-asparagine [cytoplasm] + H+ [extracellular] | several | - | KLMA_80054 | -
antiport: H+ vs L-asparagine [e]<=>[c] | H+ [cytoplasm] + L-asparagine [extracellular] -> L-asparagine [cytoplasm] + H+ [extracellular] | several | - | KLMA_80071 | -
antiport: H+ vs L-asparagine [e]<=>[c] | H+ [cytoplasm] + L-asparagine [extracellular] -> L-asparagine [cytoplasm] + H+ [extracellular] | several | - | KLMA_10009 | -
diffusion: L-asparagine [e]<=>[c] | L-asparagine [extracellular] -> L-asparagine [cytoplasm] | several | - | KLMA_30276 | -
diffusion: L-asparagine [e]<=>[c] | L-asparagine [extracellular] -> L-asparagine [cytoplasm] | several | - | KLMA_20151 | -
diffusion: L-asparagine [e]<=>[c] | L-asparagine [extracellular] -> L-asparagine [cytoplasm] | several | - | KLMA_40084 | -
diffusion: L-asparagine [e]<=>[c] | L-asparagine [extracellular] -> L-asparagine [cytoplasm] | several | - | KLMA_50139 | -
diffusion: L-asparagine [e]<=>[c] | L-asparagine [extracellular] -> L-asparagine [cytoplasm] | several | - | KLMA_10519 | -
diffusion: L-asparagine [e]<=>[c] | L-asparagine [extracellular] -> L-asparagine [cytoplasm] | several | - | KLMA_10008 | -
diffusion: L-asparagine [e]<=>[c] | L-asparagine [extracellular] -> L-asparagine [cytoplasm] | several | - | KLMA_10010 | -
diffusion: L-asparagine [e]<=>[c] | L-asparagine [extracellular] -> L-asparagine [cytoplasm] | several | - | KLMA_40087 | -
diffusion: L-asparagine [e]<=>[c] | L-asparagine [extracellular] -> L-asparagine [cytoplasm] | several | - | KLMA_40627 | -
diffusion: L-asparagine [e]<=>[c] | L-asparagine [extracellular] -> L-asparagine [cytoplasm] | several | - | KLMA_30001 | -
diffusion: L-asparagine [e]<=>[c] | L-asparagine [extracellular] -> L-asparagine [cytoplasm] | several | - | KLMA_50001 | -
diffusion: L-asparagine [e]<=>[c] | L-asparagine [extracellular] -> L-asparagine [cytoplasm] | several | - | KLMA_60558 | -
diffusion: L-asparagine [e]<=>[c] | L-asparagine [extracellular] -> L-asparagine [cytoplasm] | several | - | KLMA_70001 | -
active diffusion: L-citrulline [c]=>[e] | ATP [cytoplasm] + H2O [cytoplasm] + L-citrulline [cytoplasm] -> H+ [cytoplasm] + ADP [cytoplasm] + phosphate [cytoplasm] + L-citrulline [extracellular] | several | - | KLMA_20471 | -
active diffusion: L-citrulline [e]=>[c] | ATP [cytoplasm] + H2O [cytoplasm] + L-citrulline [extracellular] -> H+ [cytoplasm] + ADP [cytoplasm] + phosphate [cytoplasm] + L-citrulline [cytoplasm] | several | - | KLMA_10655 | -
active diffusion: L-citrulline [c]=>[e] | ATP [cytoplasm] + H2O [cytoplasm] + L-citrulline [cytoplasm] -> H+ [cytoplasm] + ADP [cytoplasm] + phosphate [cytoplasm] + L-citrulline [extracellular] | several | - | KLMA_50290 | -
active diffusion: L-citrulline [e]=>[c] | ATP [cytoplasm] + H2O [cytoplasm] + L-citrulline [extracellular] -> H+ [cytoplasm] + ADP [cytoplasm] + phosphate [cytoplasm] + L-citrulline [cytoplasm] | several | - | KLMA_40244 | -
active diffusion: L-citrulline [c]=>[e] | ATP [cytoplasm] + H2O [cytoplasm] + L-citrulline [cytoplasm] -> H+ [cytoplasm] + ADP [cytoplasm] + phosphate [cytoplasm] + L-citrulline [extracellular] | several | - | KLMA_10655 | -
active diffusion: L-citrulline [e]=>[c] | ATP [cytoplasm] + H2O [cytoplasm] + L-citrulline [extracellular] -> H+ [cytoplasm] + ADP [cytoplasm] + phosphate [cytoplasm] + L-citrulline [cytoplasm] | several | - | KLMA_40245 | -
active diffusion: L-citrulline [c]=>[e] | ATP [cytoplasm] + H2O [cytoplasm] + L-citrulline [cytoplasm] -> H+ [cytoplasm] + ADP [cytoplasm] + phosphate [cytoplasm] + L-citrulline [extracellular] | several | - | KLMA_20644 | -
active diffusion: L-citrulline [e]=>[c] | ATP [cytoplasm] + H2O [cytoplasm] + L-citrulline [extracellular] -> H+ [cytoplasm] + ADP [cytoplasm] + phosphate [cytoplasm] + L-citrulline [cytoplasm] | several | - | KLMA_10653 | -
active diffusion: L-citrulline [c]=>[e] | ATP [cytoplasm] + H2O [cytoplasm] + L-citrulline [cytoplasm] -> H+ [cytoplasm] + ADP [cytoplasm] + phosphate [cytoplasm] + L-citrulline [extracellular] | several | - | KLMA_50118 | -
symport: H+, L-citrulline [e]=>[c] | H+ [extracellular] + L-citrulline [extracellular] -> H+ [cytoplasm] + L-citrulline [cytoplasm] | several | - | KLMA_50040 | -
active diffusion: L-citrulline [c]=>[e] | ATP [cytoplasm] + H2O [cytoplasm] + L-citrulline [cytoplasm] -> H+ [cytoplasm] + ADP [cytoplasm] + phosphate [cytoplasm] + L-citrulline [extracellular] | several | - | KLMA_70191 | -
symport: H+, L-citrulline [e]=>[c] | H+ [extracellular] + L-citrulline [extracellular] -> H+ [cytoplasm] + L-citrulline [cytoplasm] | several | - | KLMA_30017 | -
active diffusion: L-citrulline [c]=>[e] | ATP [cytoplasm] + H2O [cytoplasm] + L-citrulline [cytoplasm] -> H+ [cytoplasm] + ADP [cytoplasm] + phosphate [cytoplasm] + L-citrulline [extracellular] | several | - | KLMA_40244 | -
symport: H+, L-citrulline [e]=>[c] | H+ [extracellular] + L-citrulline [extracellular] -> H+ [cytoplasm] + L-citrulline [cytoplasm] | several | - | KLMA_60221 | -
active diffusion: L-citrulline [c]=>[e] | ATP [cytoplasm] + H2O [cytoplasm] + L-citrulline [cytoplasm] -> H+ [cytoplasm] + ADP [cytoplasm] + phosphate [cytoplasm] + L-citrulline [extracellular] | several | - | KLMA_40245 | -
symport: H+, L-citrulline [e]=>[c] | H+ [extracellular] + L-citrulline [extracellular] -> H+ [cytoplasm] + L-citrulline [cytoplasm] | several | - | KLMA_50232 | -
active diffusion: L-citrulline [c]=>[e] | ATP [cytoplasm] + H2O [cytoplasm] + L-citrulline [cytoplasm] -> H+ [cytoplasm] + ADP [cytoplasm] + phosphate [cytoplasm] + L-citrulline [extracellular] | several | - | KLMA_10653 | -
symport: H+, L-citrulline [e]=>[c] | H+ [extracellular] + L-citrulline [extracellular] -> H+ [cytoplasm] + L-citrulline [cytoplasm] | several | - | KLMA_30352 | -
active diffusion: L-citrulline [c]=>[e] | ATP [cytoplasm] + H2O [cytoplasm] + L-citrulline [cytoplasm] -> H+ [cytoplasm] + ADP [cytoplasm] + phosphate [cytoplasm] + L-citrulline [extracellular] | several | - | KLMA_10710 | -
symport: H+, L-citrulline [e]=>[c] | H+ [extracellular] + L-citrulline [extracellular] -> H+ [cytoplasm] + L-citrulline [cytoplasm] | several | - | KLMA_50507 | -
antiport: H+ vs L-citrulline [e]<=>[c] | L-citrulline [cytoplasm] + H+ [extracellular] -> H+ [cytoplasm] + L-citrulline [extracellular] | several | - | KLMA_60041 | -
symport: H+, L-citrulline [e]=>[c] | H+ [extracellular] + L-citrulline [extracellular] -> H+ [cytoplasm] + L-citrulline [cytoplasm] | several | - | KLMA_10532 | -
antiport: H+ vs L-citrulline [e]<=>[c] | L-citrulline [cytoplasm] + H+ [extracellular] -> H+ [cytoplasm] + L-citrulline [extracellular] | several | - | KLMA_30093 | -
symport: H+, L-citrulline [e]=>[c] | H+ [extracellular] + L-citrulline [extracellular] -> H+ [cytoplasm] + L-citrulline [cytoplasm] | several | - | KLMA_70214 | -
antiport: H+ vs L-citrulline [e]<=>[c] | L-citrulline [cytoplasm] + H+ [extracellular] -> H+ [cytoplasm] + L-citrulline [extracellular] | several | - | KLMA_20795 | -
symport: H+, L-citrulline [e]=>[c] | H+ [extracellular] + L-citrulline [extracellular] -> H+ [cytoplasm] + L-citrulline [cytoplasm] | several | - | KLMA_40123 | -
antiport: H+ vs L-citrulline [e]<=>[c] | L-citrulline [cytoplasm] + H+ [extracellular] -> H+ [cytoplasm] + L-citrulline [extracellular] | several | - | KLMA_20485 | -
symport: H+, L-citrulline [e]=>[c] | H+ [extracellular] + L-citrulline [extracellular] -> H+ [cytoplasm] + L-citrulline [cytoplasm] | several | - | KLMA_10106 | -
antiport: H+ vs L-citrulline [e]<=>[c] | L-citrulline [cytoplasm] + H+ [extracellular] -> H+ [cytoplasm] + L-citrulline [extracellular] | several | - | KLMA_20592 | -
symport: H+, L-citrulline [e]=>[c] | H+ [extracellular] + L-citrulline [extracellular] -> H+ [cytoplasm] + L-citrulline [cytoplasm] | several | - | KLMA_60074 | -
antiport: H+ vs L-citrulline [e]<=>[c] | L-citrulline [cytoplasm] + H+ [extracellular] -> H+ [cytoplasm] + L-citrulline [extracellular] | several | - | KLMA_50233 | -
symport: H+, L-citrulline [e]=>[c] | H+ [extracellular] + L-citrulline [extracellular] -> H+ [cytoplasm] + L-citrulline [cytoplasm] | several | - | KLMA_10394 | -
antiport: H+ vs L-citrulline [e]<=>[c] | L-citrulline [cytoplasm] + H+ [extracellular] -> H+ [cytoplasm] + L-citrulline [extracellular] | several | - | KLMA_50433 | -
symport: H+, L-citrulline [e]=>[c] | H+ [extracellular] + L-citrulline [extracellular] -> H+ [cytoplasm] + L-citrulline [cytoplasm] | several | - | KLMA_10071 | -
antiport: H+ vs L-citrulline [e]<=>[c] | L-citrulline [cytoplasm] + H+ [extracellular] -> H+ [cytoplasm] + L-citrulline [extracellular] | several | - | KLMA_40096 | -
symport: H+, L-citrulline [e]=>[c] | H+ [extracellular] + L-citrulline [extracellular] -> H+ [cytoplasm] + L-citrulline [cytoplasm] | several | - | KLMA_80054 | -
antiport: H+ vs L-citrulline [e]<=>[c] | L-citrulline [cytoplasm] + H+ [extracellular] -> H+ [cytoplasm] + L-citrulline [extracellular] | several | - | KLMA_20544 | -
symport: H+, L-citrulline [e]=>[c] | H+ [extracellular] + L-citrulline [extracellular] -> H+ [cytoplasm] + L-citrulline [cytoplasm] | several | - | KLMA_10107 | -
antiport: H+ vs L-citrulline [e]<=>[c] | L-citrulline [cytoplasm] + H+ [extracellular] -> H+ [cytoplasm] + L-citrulline [extracellular] | several | - | KLMA_20151 | -
antiport: H+ vs L-citrulline [e]<=>[c] | H+ [cytoplasm] + L-citrulline [extracellular] -> L-citrulline [cytoplasm] + H+ [extracellular] | several | - | KLMA_60041 | -
antiport: H+ vs L-citrulline [e]<=>[c] | L-citrulline [cytoplasm] + H+ [extracellular] -> H+ [cytoplasm] + L-citrulline [extracellular] | several | - | KLMA_70354 | -
antiport: H+ vs L-citrulline [e]<=>[c] | H+ [cytoplasm] + L-citrulline [extracellular] -> L-citrulline [cytoplasm] + H+ [extracellular] | several | - | KLMA_30093 | -
antiport: H+ vs L-citrulline [e]<=>[c] | L-citrulline [cytoplasm] + H+ [extracellular] -> H+ [cytoplasm] + L-citrulline [extracellular] | several | - | KLMA_40084 | -
antiport: H+ vs L-citrulline [e]<=>[c] | H+ [cytoplasm] + L-citrulline [extracellular] -> L-citrulline [cytoplasm] + H+ [extracellular] | several | - | KLMA_20795 | -
antiport: H+ vs L-citrulline [e]<=>[c] | L-citrulline [cytoplasm] + H+ [extracellular] -> H+ [cytoplasm] + L-citrulline [extracellular] | several | - | KLMA_50139 | -
antiport: H+ vs L-citrulline [e]<=>[c] | H+ [cytoplasm] + L-citrulline [extracellular] -> L-citrulline [cytoplasm] + H+ [extracellular] | several | - | KLMA_20485 | -
antiport: H+ vs L-citrulline [e]<=>[c] | L-citrulline [cytoplasm] + H+ [extracellular] -> H+ [cytoplasm] + L-citrulline [extracellular] | several | - | KLMA_80068 | -
antiport: H+ vs L-citrulline [e]<=>[c] | H+ [cytoplasm] + L-citrulline [extracellular] -> L-citrulline [cytoplasm] + H+ [extracellular] | several | - | KLMA_20592 | -
antiport: H+ vs L-citrulline [e]<=>[c] | L-citrulline [cytoplasm] + H+ [extracellular] -> H+ [cytoplasm] + L-citrulline [extracellular] | several | - | KLMA_80174 | -
antiport: H+ vs L-citrulline [e]<=>[c] | H+ [cytoplasm] + L-citrulline [extracellular] -> L-citrulline [cytoplasm] + H+ [extracellular] | several | - | KLMA_50233 | -
antiport: H+ vs L-citrulline [e]<=>[c] | L-citrulline [cytoplasm] + H+ [extracellular] -> H+ [cytoplasm] + L-citrulline [extracellular] | several | - | KLMA_10789 | -
antiport: H+ vs L-citrulline [e]<=>[c] | H+ [cytoplasm] + L-citrulline [extracellular] -> L-citrulline [cytoplasm] + H+ [extracellular] | several | - | KLMA_50433 | -
antiport: H+ vs L-citrulline [e]<=>[c] | L-citrulline [cytoplasm] + H+ [extracellular] -> H+ [cytoplasm] + L-citrulline [extracellular] | several | - | KLMA_80071 | -
antiport: H+ vs L-citrulline [e]<=>[c] | H+ [cytoplasm] + L-citrulline [extracellular] -> L-citrulline [cytoplasm] + H+ [extracellular] | several | - | KLMA_40096 | -
antiport: H+ vs L-citrulline [e]<=>[c] | L-citrulline [cytoplasm] + H+ [extracellular] -> H+ [cytoplasm] + L-citrulline [extracellular] | several | - | KLMA_10009 | -
antiport: H+ vs L-citrulline [e]<=>[c] | H+ [cytoplasm] + L-citrulline [extracellular] -> L-citrulline [cytoplasm] + H+ [extracellular] | several | - | KLMA_20544 | -
antiport: H+ vs L-citrulline [e]<=>[c] | L-citrulline [cytoplasm] + H+ [extracellular] -> H+ [cytoplasm] + L-citrulline [extracellular] | several | - | KLMA_30001 | -
antiport: H+ vs L-citrulline [e]<=>[c] | H+ [cytoplasm] + L-citrulline [extracellular] -> L-citrulline [cytoplasm] + H+ [extracellular] | several | - | KLMA_20151 | -
antiport: H+ vs L-citrulline [e]<=>[c] | L-citrulline [cytoplasm] + H+ [extracellular] -> H+ [cytoplasm] + L-citrulline [extracellular] | several | - | KLMA_50001 | -
antiport: H+ vs L-citrulline [e]<=>[c] | H+ [cytoplasm] + L-citrulline [extracellular] -> L-citrulline [cytoplasm] + H+ [extracellular] | several | - | KLMA_70354 | -
antiport: H+ vs L-citrulline [e]<=>[c] | L-citrulline [cytoplasm] + H+ [extracellular] -> H+ [cytoplasm] + L-citrulline [extracellular] | several | - | KLMA_60558 | -
antiport: H+ vs L-citrulline [e]<=>[c] | H+ [cytoplasm] + L-citrulline [extracellular] -> L-citrulline [cytoplasm] + H+ [extracellular] | several | - | KLMA_40084 | -
antiport: H+ vs L-citrulline [e]<=>[c] | L-citrulline [cytoplasm] + H+ [extracellular] -> H+ [cytoplasm] + L-citrulline [extracellular] | several | - | KLMA_70001 | -
antiport: H+ vs L-citrulline [e]<=>[c] | H+ [cytoplasm] + L-citrulline [extracellular] -> L-citrulline [cytoplasm] + H+ [extracellular] | several | - | KLMA_50139 | -
antiport: H+ vs L-citrulline [e]<=>[c] | H+ [cytoplasm] + L-citrulline [extracellular] -> L-citrulline [cytoplasm] + H+ [extracellular] | several | - | KLMA_80068 | -
antiport: H+ vs L-citrulline [e]<=>[c] | H+ [cytoplasm] + L-citrulline [extracellular] -> L-citrulline [cytoplasm] + H+ [extracellular] | several | - | KLMA_80174 | -
antiport: H+ vs L-citrulline [e]<=>[c] | H+ [cytoplasm] + L-citrulline [extracellular] -> L-citrulline [cytoplasm] + H+ [extracellular] | several | - | KLMA_10789 | -
antiport: H+ vs L-citrulline [e]<=>[c] | H+ [cytoplasm] + L-citrulline [extracellular] -> L-citrulline [cytoplasm] + H+ [extracellular] | several | - | KLMA_80071 | -
antiport: H+ vs L-citrulline [e]<=>[c] | H+ [cytoplasm] + L-citrulline [extracellular] -> L-citrulline [cytoplasm] + H+ [extracellular] | several | - | KLMA_10009 | -
antiport: H+ vs L-citrulline [e]<=>[c] | H+ [cytoplasm] + L-citrulline [extracellular] -> L-citrulline [cytoplasm] + H+ [extracellular] | several | - | KLMA_30001 | -
antiport: H+ vs L-citrulline [e]<=>[c] | H+ [cytoplasm] + L-citrulline [extracellular] -> L-citrulline [cytoplasm] + H+ [extracellular] | several | - | KLMA_50001 | -
antiport: H+ vs L-citrulline [e]<=>[c] | H+ [cytoplasm] + L-citrulline [extracellular] -> L-citrulline [cytoplasm] + H+ [extracellular] | several | - | KLMA_60558 | -
antiport: H+ vs L-citrulline [e]<=>[c] | H+ [cytoplasm] + L-citrulline [extracellular] -> L-citrulline [cytoplasm] + H+ [extracellular] | several | - | KLMA_70001 | -
active diffusion: L-glutamate [c]=>[e] | ATP [cytoplasm] + H2O [cytoplasm] + L-glutamate [cytoplasm] -> H+ [cytoplasm] + ADP [cytoplasm] + phosphate [cytoplasm] + L-glutamate [extracellular] | several | - | KLMA_20471 | -
active diffusion: L-glutamate [e]=>[c] | ATP [cytoplasm] + H2O [cytoplasm] + L-glutamate [extracellular] -> H+ [cytoplasm] + ADP [cytoplasm] + phosphate [cytoplasm] + L-glutamate [cytoplasm] | several | - | KLMA_10655 | -
active diffusion: L-glutamate [c]=>[e] | ATP [cytoplasm] + H2O [cytoplasm] + L-glutamate [cytoplasm] -> H+ [cytoplasm] + ADP [cytoplasm] + phosphate [cytoplasm] + L-glutamate [extracellular] | several | - | KLMA_10655 | -
active diffusion: L-glutamate [e]=>[c] | ATP [cytoplasm] + H2O [cytoplasm] + L-glutamate [extracellular] -> H+ [cytoplasm] + ADP [cytoplasm] + phosphate [cytoplasm] + L-glutamate [cytoplasm] | several | - | KLMA_40244 | -
active diffusion: L-glutamate [c]=>[e] | ATP [cytoplasm] + H2O [cytoplasm] + L-glutamate [cytoplasm] -> H+ [cytoplasm] + ADP [cytoplasm] + phosphate [cytoplasm] + L-glutamate [extracellular] | several | - | KLMA_40244 | -
active diffusion: L-glutamate [e]=>[c] | ATP [cytoplasm] + H2O [cytoplasm] + L-glutamate [extracellular] -> H+ [cytoplasm] + ADP [cytoplasm] + phosphate [cytoplasm] + L-glutamate [cytoplasm] | several | - | KLMA_40245 | -
active diffusion: L-glutamate [c]=>[e] | ATP [cytoplasm] + H2O [cytoplasm] + L-glutamate [cytoplasm] -> H+ [cytoplasm] + ADP [cytoplasm] + phosphate [cytoplasm] + L-glutamate [extracellular] | several | - | KLMA_40245 | -
active diffusion: L-glutamate [e]=>[c] | ATP [cytoplasm] + H2O [cytoplasm] + L-glutamate [extracellular] -> H+ [cytoplasm] + ADP [cytoplasm] + phosphate [cytoplasm] + L-glutamate [cytoplasm] | several | - | KLMA_10653 | -
active diffusion: L-glutamate [c]=>[e] | ATP [cytoplasm] + H2O [cytoplasm] + L-glutamate [cytoplasm] -> H+ [cytoplasm] + ADP [cytoplasm] + phosphate [cytoplasm] + L-glutamate [extracellular] | several | - | KLMA_10653 | -
symport: H+, L-glutamate [e]=>[c] | H+ [extracellular] + L-glutamate [extracellular] -> H+ [cytoplasm] + L-glutamate [cytoplasm] | several | - | KLMA_50040 | -
antiport: H+ vs L-glutamate [e]<=>[c] | L-glutamate [cytoplasm] + H+ [extracellular] -> H+ [cytoplasm] + L-glutamate [extracellular] | several | - | KLMA_80174 | -
symport: H+, L-glutamate [e]=>[c] | H+ [extracellular] + L-glutamate [extracellular] -> H+ [cytoplasm] + L-glutamate [cytoplasm] | several | - | KLMA_10071 | -
antiport: H+ vs L-glutamate [e]<=>[c] | L-glutamate [cytoplasm] + H+ [extracellular] -> H+ [cytoplasm] + L-glutamate [extracellular] | several | - | KLMA_10789 | -
symport: H+, L-glutamate [e]=>[c] | H+ [extracellular] + L-glutamate [extracellular] -> H+ [cytoplasm] + L-glutamate [cytoplasm] | several | - | KLMA_80054 | -
antiport: H+ vs L-glutamate [e]<=>[c] | L-glutamate [cytoplasm] + H+ [extracellular] -> H+ [cytoplasm] + L-glutamate [extracellular] | several | - | KLMA_20366 | -
symport: H+, L-glutamate [e]=>[c] | H+ [extracellular] + L-glutamate [extracellular] -> H+ [cytoplasm] + L-glutamate [cytoplasm] | several | - | KLMA_10107 | -
antiport: H+ vs L-glutamate [e]<=>[c] | L-glutamate [cytoplasm] + H+ [extracellular] -> H+ [cytoplasm] + L-glutamate [extracellular] | several | - | KLMA_30073 | -
symport: H+, L-glutamate [e]=>[c] | H+ [extracellular] + L-glutamate [extracellular] -> H+ [cytoplasm] + L-glutamate [cytoplasm] | several | - | KLMA_30017 | -
antiport: H+ vs L-glutamate [e]<=>[c] | L-glutamate [cytoplasm] + H+ [extracellular] -> H+ [cytoplasm] + L-glutamate [extracellular] | several | - | KLMA_80416 | -
symport: H+, L-glutamate [e]=>[c] | H+ [extracellular] + L-glutamate [extracellular] -> H+ [cytoplasm] + L-glutamate [cytoplasm] | several | - | KLMA_60221 | -
antiport: H+ vs L-glutamate [e]<=>[c] | L-glutamate [cytoplasm] + H+ [extracellular] -> H+ [cytoplasm] + L-glutamate [extracellular] | several | - | KLMA_50233 | -
symport: H+, L-glutamate [e]=>[c] | H+ [extracellular] + L-glutamate [extracellular] -> H+ [cytoplasm] + L-glutamate [cytoplasm] | several | - | KLMA_50232 | -
antiport: H+ vs L-glutamate [e]<=>[c] | H+ [cytoplasm] + L-glutamate [cytoplasm] -> H+ [extracellular] + L-glutamate [extracellular] | several | - | KLMA_80106 | -
symport: H+, L-glutamate [e]=>[c] | H+ [extracellular] + L-glutamate [extracellular] -> H+ [cytoplasm] + L-glutamate [cytoplasm] | several | - | KLMA_30352 | -
antiport: H+ vs L-glutamate [e]<=>[c] | H+ [cytoplasm] + L-glutamate [cytoplasm] -> H+ [extracellular] + L-glutamate [extracellular] | several | - | KLMA_30093 | -
symport: H+, L-glutamate [e]=>[c] | H+ [extracellular] + L-glutamate [extracellular] -> H+ [cytoplasm] + L-glutamate [cytoplasm] | several | - | KLMA_50507 | -
antiport: H+ vs L-glutamate [e]<=>[c] | H+ [cytoplasm] + L-glutamate [cytoplasm] -> H+ [extracellular] + L-glutamate [extracellular] | several | - | KLMA_20795 | -
symport: H+, L-glutamate [e]=>[c] | H+ [extracellular] + L-glutamate [extracellular] -> H+ [cytoplasm] + L-glutamate [cytoplasm] | several | - | KLMA_10532 | -
antiport: H+ vs L-glutamate [e]<=>[c] | H+ [cytoplasm] + L-glutamate [cytoplasm] -> H+ [extracellular] + L-glutamate [extracellular] | several | - | KLMA_20485 | -
symport: H+, L-glutamate [e]=>[c] | H+ [extracellular] + L-glutamate [extracellular] -> H+ [cytoplasm] + L-glutamate [cytoplasm] | several | - | KLMA_70214 | -
antiport: H+ vs L-glutamate [e]<=>[c] | H+ [cytoplasm] + L-glutamate [cytoplasm] -> H+ [extracellular] + L-glutamate [extracellular] | several | - | KLMA_50233 | -
symport: H+, L-glutamate [e]=>[c] | H+ [extracellular] + L-glutamate [extracellular] -> H+ [cytoplasm] + L-glutamate [cytoplasm] | several | - | KLMA_10102 | -
antiport: H+ vs L-glutamate [e]<=>[c] | H+ [cytoplasm] + L-glutamate [cytoplasm] -> H+ [extracellular] + L-glutamate [extracellular] | several | - | KLMA_40096 | -
symport: H+, L-glutamate [e]=>[c] | H+ [extracellular] + L-glutamate [extracellular] -> H+ [cytoplasm] + L-glutamate [cytoplasm] | several | - | KLMA_70152 | -
antiport: H+ vs L-glutamate [e]<=>[c] | H+ [cytoplasm] + L-glutamate [cytoplasm] -> H+ [extracellular] + L-glutamate [extracellular] | several | - | KLMA_20544 | -
symport: H+, L-glutamate [e]=>[c] | H+ [extracellular] + L-glutamate [extracellular] -> H+ [cytoplasm] + L-glutamate [cytoplasm] | several | - | KLMA_80122 | -
antiport: H+ vs L-glutamate [e]<=>[c] | H+ [cytoplasm] + L-glutamate [cytoplasm] -> H+ [extracellular] + L-glutamate [extracellular] | several | - | KLMA_20151 | -
symport: H+, L-glutamate [e]=>[c] | H+ [extracellular] + L-glutamate [extracellular] -> H+ [cytoplasm] + L-glutamate [cytoplasm] | several | - | KLMA_40123 | -
antiport: H+ vs L-glutamate [e]<=>[c] | H+ [cytoplasm] + L-glutamate [cytoplasm] -> H+ [extracellular] + L-glutamate [extracellular] | several | - | KLMA_40084 | -
symport: H+, L-glutamate [e]=>[c] | H+ [extracellular] + L-glutamate [extracellular] -> H+ [cytoplasm] + L-glutamate [cytoplasm] | several | - | KLMA_10106 | -
antiport: H+ vs L-glutamate [e]<=>[c] | H+ [cytoplasm] + L-glutamate [cytoplasm] -> H+ [extracellular] + L-glutamate [extracellular] | several | - | KLMA_50139 | -
symport: H+, L-glutamate [e]=>[c] | H+ [extracellular] + L-glutamate [extracellular] -> H+ [cytoplasm] + L-glutamate [cytoplasm] | several | - | KLMA_60074 | -
antiport: H+ vs L-glutamate [e]<=>[c] | H+ [cytoplasm] + L-glutamate [cytoplasm] -> H+ [extracellular] + L-glutamate [extracellular] | several | - | KLMA_70354 | -
symport: H+, L-glutamate [e]=>[c] | H+ [extracellular] + L-glutamate [extracellular] -> H+ [cytoplasm] + L-glutamate [cytoplasm] | several | - | KLMA_10394 | -
antiport: H+ vs L-glutamate [e]<=>[c] | H+ [cytoplasm] + L-glutamate [cytoplasm] -> H+ [extracellular] + L-glutamate [extracellular] | several | - | KLMA_80174 | -
antiport: H+ vs L-glutamate [e]<=>[c] | H+ [cytoplasm] + L-glutamate [extracellular] -> L-glutamate [cytoplasm] + H+ [extracellular] | several | - | KLMA_80174 | -
antiport: H+ vs L-glutamate [e]<=>[c] | H+ [cytoplasm] + L-glutamate [cytoplasm] -> H+ [extracellular] + L-glutamate [extracellular] | several | - | KLMA_10789 | -
antiport: H+ vs L-glutamate [e]<=>[c] | H+ [cytoplasm] + L-glutamate [extracellular] -> L-glutamate [cytoplasm] + H+ [extracellular] | several | - | KLMA_10789 | -
antiport: H+ vs L-glutamate [e]<=>[c] | H+ [cytoplasm] + L-glutamate [cytoplasm] -> H+ [extracellular] + L-glutamate [extracellular] | several | - | KLMA_80071 | -
antiport: H+ vs L-glutamate [e]<=>[c] | H+ [cytoplasm] + L-glutamate [extracellular] -> L-glutamate [cytoplasm] + H+ [extracellular] | several | - | KLMA_20366 | -
antiport: H+ vs L-glutamate [e]<=>[c] | H+ [cytoplasm] + L-glutamate [cytoplasm] -> H+ [extracellular] + L-glutamate [extracellular] | several | - | KLMA_10009 | -
antiport: H+ vs L-glutamate [e]<=>[c] | H+ [cytoplasm] + L-glutamate [extracellular] -> L-glutamate [cytoplasm] + H+ [extracellular] | several | - | KLMA_30073 | -
antiport: H+ vs L-glutamate [e]<=>[c] | H+ [cytoplasm] + L-glutamate [cytoplasm] -> H+ [extracellular] + L-glutamate [extracellular] | several | - | KLMA_30001 | -
antiport: H+ vs L-glutamate [e]<=>[c] | H+ [cytoplasm] + L-glutamate [extracellular] -> L-glutamate [cytoplasm] + H+ [extracellular] | several | - | KLMA_80416 | -
antiport: H+ vs L-glutamate [e]<=>[c] | H+ [cytoplasm] + L-glutamate [cytoplasm] -> H+ [extracellular] + L-glutamate [extracellular] | several | - | KLMA_50001 | -
antiport: H+ vs L-glutamate [e]<=>[c] | H+ [cytoplasm] + L-glutamate [extracellular] -> L-glutamate [cytoplasm] + H+ [extracellular] | several | - | KLMA_50233 | -
antiport: H+ vs L-glutamate [e]<=>[c] | H+ [cytoplasm] + L-glutamate [cytoplasm] -> H+ [extracellular] + L-glutamate [extracellular] | several | - | KLMA_60558 | -
antiport: H+ vs L-glutamate [e]<=>[c] | H+ [extracellular] + L-glutamate [extracellular] -> H+ [cytoplasm] + L-glutamate [cytoplasm] | several | - | KLMA_80106 | -
antiport: H+ vs L-glutamate [e]<=>[c] | H+ [cytoplasm] + L-glutamate [cytoplasm] -> H+ [extracellular] + L-glutamate [extracellular] | several | - | KLMA_70001 | -
antiport: H+ vs L-glutamate [e]<=>[c] | H+ [extracellular] + L-glutamate [extracellular] -> H+ [cytoplasm] + L-glutamate [cytoplasm] | several | - | KLMA_30093 | -
antiport: L-cysteine vs L-glutamate [e]<=>[c] | L-glutamate [cytoplasm] + L-cysteine [extracellular] -> L-cysteine [cytoplasm] + L-glutamate [extracellular] | several | - | KLMA_20366 | -
symport: H+, L-cysteine [e]<=>[c] | H+ [cytoplasm] + L-cysteine [cytoplasm] -> H+ [extracellular] + L-cysteine [extracellular] | several | - | KLMA_10475 | -
symport: H+, L-cysteine [e]<=>[c] | H+ [extracellular] + L-cysteine [extracellular] -> H+ [cytoplasm] + L-cysteine [cytoplasm] | several | - | KLMA_10475 | -
symport: H+, L-cysteine [e]<=>[c] | H+ [cytoplasm] + L-cysteine [cytoplasm] -> H+ [extracellular] + L-cysteine [extracellular] | several | - | KLMA_50278 | -
symport: H+, L-cysteine [e]<=>[c] | H+ [extracellular] + L-cysteine [extracellular] -> H+ [cytoplasm] + L-cysteine [cytoplasm] | several | - | KLMA_50278 | -

Subsystem: Transport